Peptidoglycan biosynthesis - Burkholderia glumae LMG 2196 = ATCC 33617
KEGG pathway bgu00550
Organism: Burkholderia glumae LMG 2196 = ATCC 33617 (Prokaryotes > Bacteria > Betaproteobacteria > Burkholderia)
The steps and any description are KEGG's general ones. This genome's genes are matched to them by orthology.
Only part of this genome's gene assignments is listed here.
Class: Metabolism > Glycan biosynthesis and metabolism

Reactions
* UDP-N-acetyl-alpha-D-glucosamine => UDP-N-acetyl-3-(1-carboxyvinyl)-D-glucosamine. Phosphoenolpyruvate + UDP-N-acetyl-alpha-D-glucosamine <=> UDP-N-acetyl-3-(1-carboxyvinyl)-D-glucosamine + Orthophosphate (R00660, EC 2.5.1.7). Catalysed by UDP-N-acetylglucosamine 1-carboxyvinyltransferase: murA (KS03_1273), KS03_4688.
* UDP-N-acetyl-3-(1-carboxyvinyl)-D-glucosamine => UDP-N-acetylmuramate. UDP-N-acetylmuramate + NAD+ <=> UDP-N-acetyl-3-(1-carboxyvinyl)-D-glucosamine + NADH + H+ (R03191, EC 1.3.1.98). Catalysed by UDP-N-acetylmuramate dehydrogenase: murB (KS03_370).
* UDP-N-acetylmuramate => UDP-N-acetylmuramoyl-L-alanine. ATP + UDP-N-acetylmuramate + L-Alanine <=> ADP + Orthophosphate + UDP-N-acetylmuramoyl-L-alanine (R03193, EC 6.3.2.8). Catalysed by UDP-N-acetylmuramate--alanine ligase: murC (KS03_1394).
* UDP-N-acetylmuramoyl-L-alanine => UDP-N-acetylmuramoyl-L-alanyl-D-glutamate. ATP + UDP-N-acetylmuramoyl-L-alanine + D-Glutamate <=> ADP + Orthophosphate + UDP-N-acetylmuramoyl-L-alanyl-D-glutamate (R02783, EC 6.3.2.9). Catalysed by UDP-N-acetylmuramoylalanine--D-glutamate ligase: murD (KS03_1391).
* UDP-N-acetylmuramoyl-L-alanyl-gamma-D-glutamyl-L-lysine + D-Alanyl-D-alanine => UDPMurNAc(oyl-L-Ala-D-gamma-Glu-L-Lys-D-Ala-D-Ala). ATP + UDP-N-acetylmuramoyl-L-alanyl-gamma-D-glutamyl-L-lysine + D-Alanyl-D-alanine <=> ADP + Orthophosphate + UDPMurNAc(oyl-L-Ala-D-gamma-Glu-L-Lys-D-Ala-D-Ala) (R04573, EC 6.3.2.10). Catalysed by UDP-N-acetylmuramoyl-tripeptide--D-alanyl-D-alanine ligase: murF (KS03_1389).
* UDPMurNAc(oyl-L-Ala-D-gamma-Glu-L-Lys-D-Ala-D-Ala) + di-trans,poly-cis-Undecaprenyl phosphate => MurAc(oyl-L-Ala-D-gamma-Glu-L-Lys-D-Ala-D-Ala)-diphospho-undecaprenol. UDPMurNAc(oyl-L-Ala-D-gamma-Glu-L-Lys-D-Ala-D-Ala) + di-trans,poly-cis-Undecaprenyl phosphate <=> UMP + MurAc(oyl-L-Ala-D-gamma-Glu-L-Lys-D-Ala-D-Ala)-diphospho-undecaprenol (R05629, EC 2.7.8.13). Catalysed by phospho-N-acetylmuramoyl-pentapeptide-transferase: mraY (KS03_1390).
* MurAc(oyl-L-Ala-D-gamma-Glu-L-Lys-D-Ala-D-Ala)-diphospho-undecaprenol => Undecaprenyl-diphospho-N-acetylmuramoyl-(N-acetylglucosamine)-L-alanyl-gamma-D-glutamyl-L-lysyl-D-alanyl-D-alanine. MurAc(oyl-L-Ala-D-gamma-Glu-L-Lys-D-Ala-D-Ala)-diphospho-undecaprenol + UDP-N-acetyl-alpha-D-glucosamine <=> Undecaprenyl-diphospho-N-acetylmuramoyl-(N-acetylglucosamine)-L-alanyl-gamma-D-glutamyl-L-lysyl-D-alanyl-D-alanine + UDP (R05662, EC 2.4.1.227). Catalysed by UDP-N-acetylglucosamine--N-acetylmuramyl-(pentapeptide) pyrophosphoryl-undecaprenol N-acetylglucosamine transferase: murG (KS03_1393).
* UDP-N-acetylmuramoyl-L-alanyl-D-glutamate => UDP-N-acetylmuramoyl-L-alanyl-gamma-D-glutamyl-meso-2,6-diaminopimelate. ATP + UDP-N-acetylmuramoyl-L-alanyl-D-glutamate + meso-2,6-Diaminoheptanedioate <=> ADP + Orthophosphate + UDP-N-acetylmuramoyl-L-alanyl-gamma-D-glutamyl-meso-2,6-diaminopimelate (R02788, EC 6.3.2.13). Catalysed by UDP-N-acetylmuramoyl-L-alanyl-D-glutamate--2,6-diaminopimelate ligase: murE (KS03_1388).
* UDP-N-acetylmuramoyl-L-alanyl-gamma-D-glutamyl-meso-2,6-diaminopimelate + D-Alanyl-D-alanine => UDP-N-acetylmuramoyl-L-alanyl-D-glutamyl-6-carboxy-L-lysyl-D-alanyl-D-alanine. ATP + UDP-N-acetylmuramoyl-L-alanyl-gamma-D-glutamyl-meso-2,6-diaminopimelate + D-Alanyl-D-alanine <=> ADP + Orthophosphate + UDP-N-acetylmuramoyl-L-alanyl-D-glutamyl-6-carboxy-L-lysyl-D-alanyl-D-alanine (R04617, EC 6.3.2.10). Catalysed by UDP-N-acetylmuramoyl-tripeptide--D-alanyl-D-alanine ligase: murF.
* UDP-N-acetylmuramoyl-L-alanyl-D-glutamyl-6-carboxy-L-lysyl-D-alanyl-D-alanine + di-trans,poly-cis-Undecaprenyl phosphate => Undecaprenyl-diphospho-N-acetylmuramoyl-L-alanyl-D-glutamyl-meso-2,6-diaminopimeloyl-D-alanyl-D-alanine. UDP-N-acetylmuramoyl-L-alanyl-D-glutamyl-6-carboxy-L-lysyl-D-alanyl-D-alanine + di-trans,poly-cis-Undecaprenyl phosphate <=> UMP + Undecaprenyl-diphospho-N-acetylmuramoyl-L-alanyl-D-glutamyl-meso-2,6-diaminopimeloyl-D-alanyl-D-alanine (R05630, EC 2.7.8.13). Catalysed by phospho-N-acetylmuramoyl-pentapeptide-transferase: mraY.
* Undecaprenyl-diphospho-N-acetylmuramoyl-L-alanyl-D-glutamyl-meso-2,6-diaminopimeloyl-D-alanyl-D-alanine => Undecaprenyl-diphospho-N-acetylmuramoyl-(N-acetylglucosamine)-L-alanyl-D-glutamyl-meso-2,6-diaminopimeloyl-D-alanyl-D-alanine. Undecaprenyl-diphospho-N-acetylmuramoyl-L-alanyl-D-glutamyl-meso-2,6-diaminopimeloyl-D-alanyl-D-alanine + UDP-N-acetyl-alpha-D-glucosamine <=> Undecaprenyl-diphospho-N-acetylmuramoyl-(N-acetylglucosamine)-L-alanyl-D-glutamyl-meso-2,6-diaminopimeloyl-D-alanyl-D-alanine + UDP (R05032, EC 2.4.1.227). Catalysed by UDP-N-acetylglucosamine--N-acetylmuramyl-(pentapeptide) pyrophosphoryl-undecaprenol N-acetylglucosamine transferase: murG.
* UDP-N-acetyl-3-(1-carboxyvinyl)-D-glucosamine => UDP-N-acetylmuramate. UDP-N-acetylmuramate + NADP+ <=> UDP-N-acetyl-3-(1-carboxyvinyl)-D-glucosamine + NADPH + H+ (R03192, EC 1.3.1.98). Catalysed by UDP-N-acetylmuramate dehydrogenase: murB.
* D-Alanine <=> D-Alanyl-D-alanine. ATP + 2 D-Alanine <=> ADP + Orthophosphate + D-Alanyl-D-alanine (R01150, EC 6.3.2.4). Catalysed by D-alanine-D-alanine ligase: KS03_1395.
* trans,trans-Farnesyl diphosphate => di-trans,poly-cis-Undecaprenyl diphosphate. trans,trans-Farnesyl diphosphate + 8 Isopentenyl diphosphate <=> di-trans,poly-cis-Undecaprenyl diphosphate + 8 Diphosphate (R06447, EC 2.5.1.31). Catalysed by undecaprenyl diphosphate synthase: uppS (KS03_2239).
* di-trans,poly-cis-Undecaprenyl diphosphate => di-trans,poly-cis-Undecaprenyl phosphate. di-trans,poly-cis-Undecaprenyl diphosphate + H2O <=> di-trans,poly-cis-Undecaprenyl phosphate + Orthophosphate (R05627, EC 3.6.1.27). Catalysed by undecaprenyl-diphosphatase: uppP (KS03_1702), KS03_2156; undecaprenyl-diphosphatase: KS03_3617.

Other genes on the map
* KS03_1387: penicillin binding transpeptidase domain protein [K03587; EC 3.4.16.4]
* KS03_4469: penicillin binding transpeptidase domain protein [K03587; EC 3.4.16.4]
* ftsW (KS03_1392): cell division protein FtsW [K03588; EC 2.4.99.28]
* mtgA (KS03_1445): peptidoglycan glycosyltransferase [K03814; EC 2.4.99.28]
* pbpC (KS03_4685): penicillin-binding protein 1C [K05367; EC 2.4.99.28]
* mrdA (KS03_858): penicillin-binding protein 2 [K05515; EC 3.4.16.4]
* mrdB (KS03_859): rod shape-determining protein RodA [K05837; EC 2.4.99.28]
* KS03_667: serine-type D-Ala-D-Ala carboxypeptidase (penicillin-binding protein 5/6) [K07258; EC 3.4.16.4]
* dacB (KS03_420): serine-type D-Ala-D-Ala carboxypeptidase/endopeptidase (penicillin-binding protein 4) [K07259; EC 3.4.16.4, 3.4.21.-]
